AGORA2 Escherichia coli 2860650: Pyrimidine synthesis
Organism: Escherichia coli 2860650
23 reactions and 21 genes.

1. Carbamoyl-Phosphate Synthase (Glutamine-Hydrolysing), EC 6.3.5.5
   2 ATP + L-glutamine + Water + Bicarbonate → 2 ADP + Carbamoyl phosphate + L-glutamate + 2 proton + hydrogenphosphate  (cytosol)
   Genes: 1116022.3.389_4.peg or 1116022.3.390_1.peg

2. aspartate carbamoyltransferase, EC 2.1.3.2
   L-aspartate + Carbamoyl phosphate → N-Carbamoyl-L-aspartate + proton + hydrogenphosphate  (cytosol)
   Genes: 1116022.3.5013_5.peg

3. Dihydroorotase, EC 3.5.2.3
   (S)-dihydroorotate + Water ⇌ N-Carbamoyl-L-aspartate + proton  (cytosol)
   Genes: 1116022.3.1521_6.peg

4. CTP Synthase (Glutamine), EC 6.3.4.2
   ATP + L-glutamine + Water + UTP → ADP + CTP + L-glutamate + 2 proton + hydrogenphosphate  (cytosol)
   Genes: 1116022.3.3365_19.peg

5. dihydoorotic acid dehydrogenase (quinone8), EC 1.3.5.2
   (S)-dihydroorotate + Ubiquinone-8 → Orotate + Ubiquinol-8  (cytosol)
   Genes: 1116022.3.1400_12.peg

6. Orotidine-5-phosphate pyrophosphate phosphoribosyltransferase, EC 2.4.2.10
   Orotate + 5-Phospho-alpha-D-ribose 1-diphosphate → Orotidine 5-phosphate + Diphosphate  (cytosol)
   Genes: 1116022.3.4330_13.peg

7. Orotidine-5-Phosphate Decarboxylase, EC 4.1.1.23
   proton + Orotidine 5-phosphate → Carbon dioxide + UMP  (cytosol)
   Genes: 1116022.3.1820_14.peg

8. dihydroorotic acid (menaquinone-8), EC 1.3.5.2
   (S)-dihydroorotate + Menaquinone 8 → Menaquinol 8 + Orotate  (cytosol)
   Genes: 1116022.3.1400_12.peg

9. Uridine Kinase (ATP:Uridine), EC 2.7.1.213, 2.7.1.48
   ATP + Uridine → ADP + proton + UMP  (cytosol)
   Genes: EC2860650_RS13250 or WP_001295424.1 or (WP_000808376.1 or EC2860650_RS17260)

10. cytidine kinase (dCTP:Cytidine), EC 2.7.1.48
   Cytidine + dCTP → CMP + dCDP + proton  (cytosol)
   Genes: EC2860650_RS13250 or (EC2860650_RS17260 or WP_000808376.1)

11. cytidine kinase (dUTP:Cytidine), EC 2.7.1.48
   Cytidine + dUTP → CMP + dUDP + proton  (cytosol)
   Genes: EC2860650_RS13250 or (WP_000808376.1 or EC2860650_RS17260)

12. cytidine kinase (dATP:Cytidine), EC 2.7.1.48
   Cytidine + dATP → CMP + dADP + proton  (cytosol)
   Genes: EC2860650_RS13250 or (WP_000808376.1 or EC2860650_RS17260)

13. cytidine kinase (dGTP:Cytidine), EC 2.7.1.48
   Cytidine + dGTP → CMP + dGDP + proton  (cytosol)
   Genes: EC2860650_RS13250 or (EC2860650_RS17260 or WP_000808376.1)

14. cytidine kinase (dTTP:Cytidine), EC 2.7.1.48
   Cytidine + dTTP → CMP + dTDP + proton  (cytosol)
   Genes: EC2860650_RS13250 or (WP_000808376.1 or EC2860650_RS17260)

15. uridine kinase (GTP:Uridine), EC 2.7.1.48
   GTP + Uridine → GDP + proton + UMP  (cytosol)
   Genes: EC2860650_RS13250 or WP_001295424.1 or (WP_000808376.1 or EC2860650_RS17260)

16. uridine kinase (ITP:Uridine), EC 2.7.1.48
   ITP(3-) + Uridine → proton + IDP(3-) + UMP  (cytosol)
   Genes: EC2860650_RS13250 or WP_001295424.1 or (WP_000808376.1 or EC2860650_RS17260)

17. uridine kinase (UTP:Uridine), EC 2.7.1.48
   Uridine + UTP → proton + UDP + UMP  (cytosol)
   Genes: EC2860650_RS13250 or (WP_000808376.1 or EC2860650_RS17260)

18. uridine kinase (dCTP:Uridine), EC 2.7.1.48
   dCTP + Uridine → dCDP + proton + UMP  (cytosol)
   Genes: EC2860650_RS13250 or (EC2860650_RS17260 or WP_000808376.1)

19. uridine kinase (dUTP:Uridine), EC 2.7.1.48
   dUTP + Uridine → dUDP + proton + UMP  (cytosol)
   Genes: EC2860650_RS13250 or (WP_000808376.1 or EC2860650_RS17260)

20. uridine kinase (dATP:Uridine), EC 2.7.1.48
   dATP + Uridine → dADP + proton + UMP  (cytosol)
   Genes: EC2860650_RS13250 or (WP_000808376.1 or EC2860650_RS17260)

21. uridine kinase (dGTP:Uridine), EC 2.7.1.48
   dGTP + Uridine → dGDP + proton + UMP  (cytosol)
   Genes: EC2860650_RS13250 or (WP_000808376.1 or EC2860650_RS17260)

22. uridine kinase (dTTP:Uridine), EC 2.7.1.48
   dTTP + Uridine → dTDP + proton + UMP  (cytosol)
   Genes: EC2860650_RS13250 or (EC2860650_RS17260 or WP_000808376.1)

23. yUMP synthetase, EC 4.2.1.70
   alpha-D-Ribose 5-phosphate + uracil ⇌ Water + Pseudouridine 5-phosphate  (cytosol)
   Genes: (EC2860650_RS19670 and EC2860650_RS14555) or (EC2860650_RS08600 and EC2860650_RS13920 and (EC2860650_RS07845 or WP_000846343.1) and EC2860650_RS15910 and EC2860650_RS09175 and EC2860650_RS02135)

Genes: 1116022.3.5013_5.peg, 1116022.3.389_4.peg, 1116022.3.390_1.peg, 1116022.3.3365_19.peg, 1116022.3.1400_12.peg, 1116022.3.1521_6.peg, 1116022.3.1820_14.peg, 1116022.3.4330_13.peg, EC2860650_RS13250, WP_001295424.1, WP_000808376.1, EC2860650_RS17260, EC2860650_RS19670, EC2860650_RS14555, EC2860650_RS08600, EC2860650_RS13920, EC2860650_RS07845, WP_000846343.1, EC2860650_RS15910, EC2860650_RS09175, EC2860650_RS02135